E3M18 (sirno/niche_expansion_data): Fatty acid synthesis
Organism: an organism or community that the file does not name
14 reactions and 12 genes.
The model file names no subsystems; reactions are grouped by the subsystem or pathway that their identifiers have in BiGG, VMH, KEGG or MetaCyc, so a group may be only a fragment of its pathway.

1. Fatty acid biosynthesis (n-C10:0)
   Acetoacetyl-ACP + 11 H+ + 3 Malonyl-[acyl-carrier protein] + 8 NADPH => 3 Acyl carrier protein + 3 CO2 + Decanoyl-ACP (n-C10:0ACP) + 4 H2O + 8 NADP+  (cytosol)
   Genes: (SEED_fig_6666666_289143_peg_1813 and SEED_fig_6666666_289143_peg_2220 and SEED_fig_6666666_289143_peg_2366 and SEED_fig_6666666_289143_peg_404) or (SEED_fig_6666666_289143_peg_1813 and SEED_fig_6666666_289143_peg_2220 and SEED_fig_6666666_289143_peg_404 and SEED_fig_6666666_289143_peg_4915)

2. Fatty acid biosynthesis (n-C12:0)
   Decanoyl-ACP (n-C10:0ACP) + 3 H+ + Malonyl-[acyl-carrier protein] + 2 NADPH => Acyl carrier protein + CO2 + Dodecanoyl-ACP (n-C12:0ACP) + H2O + 2 NADP+  (cytosol)
   Genes: (SEED_fig_6666666_289143_peg_1813 and SEED_fig_6666666_289143_peg_2220 and SEED_fig_6666666_289143_peg_2366 and SEED_fig_6666666_289143_peg_404) or (SEED_fig_6666666_289143_peg_1813 and SEED_fig_6666666_289143_peg_2220 and SEED_fig_6666666_289143_peg_404 and SEED_fig_6666666_289143_peg_4915)

3. Fatty acid biosynthesis (n-C14:0)
   Dodecanoyl-ACP (n-C12:0ACP) + 3 H+ + Malonyl-[acyl-carrier protein] + 2 NADPH => Acyl carrier protein + CO2 + H2O + Myristoyl-ACP (n-C14:0ACP) + 2 NADP+  (cytosol)
   Genes: (SEED_fig_6666666_289143_peg_1813 and SEED_fig_6666666_289143_peg_2220 and SEED_fig_6666666_289143_peg_2366 and SEED_fig_6666666_289143_peg_404) or (SEED_fig_6666666_289143_peg_1813 and SEED_fig_6666666_289143_peg_2220 and SEED_fig_6666666_289143_peg_404 and SEED_fig_6666666_289143_peg_4915)

4. Fatty acid biosynthesis (n-C16:0)
   3 H+ + Malonyl-[acyl-carrier protein] + Myristoyl-ACP (n-C14:0ACP) + 2 NADPH => Acyl carrier protein + CO2 + H2O + 2 NADP+ + Palmitoyl-ACP (n-C16:0ACP)  (cytosol)
   Genes: (SEED_fig_6666666_289143_peg_1813 and SEED_fig_6666666_289143_peg_2220 and SEED_fig_6666666_289143_peg_2366 and SEED_fig_6666666_289143_peg_404) or (SEED_fig_6666666_289143_peg_1813 and SEED_fig_6666666_289143_peg_2220 and SEED_fig_6666666_289143_peg_404 and SEED_fig_6666666_289143_peg_4915)

5. Fatty acid biosynthesis (n-C18:0)
   3 H+ + Malonyl-[acyl-carrier protein] + 2 NADPH + Palmitoyl-ACP (n-C16:0ACP) => Acyl carrier protein + CO2 + H2O + 2 NADP+ + Octadecanoyl-ACP (n-C18:0ACP)  (cytosol)
   Genes: (SEED_fig_6666666_289143_peg_1813 and SEED_fig_6666666_289143_peg_2220 and SEED_fig_6666666_289143_peg_2366 and SEED_fig_6666666_289143_peg_404) or (SEED_fig_6666666_289143_peg_1813 and SEED_fig_6666666_289143_peg_2220 and SEED_fig_6666666_289143_peg_404 and SEED_fig_6666666_289143_peg_4915)

6. Fatty acid biosynthesis (n-C20:0)
   3 H+ + Malonyl-[acyl-carrier protein] + 2 NADPH + Octadecanoyl-ACP (n-C18:0ACP) => Acyl carrier protein + CO2 + H2O + 2 NADP+ + Eicosanoyl-ACP (n-C20:0)  (cytosol)
   Genes: (SEED_fig_6666666_289143_peg_1813 and SEED_fig_6666666_289143_peg_2220 and SEED_fig_6666666_289143_peg_2366 and SEED_fig_6666666_289143_peg_404) or (SEED_fig_6666666_289143_peg_1813 and SEED_fig_6666666_289143_peg_2220 and SEED_fig_6666666_289143_peg_404 and SEED_fig_6666666_289143_peg_4915)

7. Fatty acid biosynthesis (n-C18:1)
   2 H+ + Malonyl-[acyl-carrier protein] + NADPH + Palmitoyl-ACP (n-C16:0ACP) => Acyl carrier protein + CO2 + H2O + NADP+ + Cis-octadec-11-enoyl-[acyl-carrier protein] (n-C18:1)  (cytosol)
   Genes: (SEED_fig_6666666_289143_peg_1813 and SEED_fig_6666666_289143_peg_2220 and SEED_fig_6666666_289143_peg_2366 and SEED_fig_6666666_289143_peg_404) or (SEED_fig_6666666_289143_peg_1813 and SEED_fig_6666666_289143_peg_2220 and SEED_fig_6666666_289143_peg_404 and SEED_fig_6666666_289143_peg_4915)

8. KAS HP2
   2 H+ + Malonyl-[acyl-carrier protein] + NADPH + Palmitoyl-ACP (n-C16:0ACP) => (R)-3-Hydroxyoctadecanoyl-[acyl-carrier protein] + Acyl carrier protein + CO2 + NADP+  (cytosol)
   Genes: (SEED_fig_6666666_289143_peg_2151 and SEED_fig_6666666_289143_peg_4437) or (SEED_fig_6666666_289143_peg_1813 and SEED_fig_6666666_289143_peg_2220 and SEED_fig_6666666_289143_peg_2366 and SEED_fig_6666666_289143_peg_404) or (SEED_fig_6666666_289143_peg_1813 and SEED_fig_6666666_289143_peg_2220 and SEED_fig_6666666_289143_peg_404 and SEED_fig_6666666_289143_peg_4915)

9. Fatty acid biosynthesis (n-C16:1)
   2 H+ + Malonyl-[acyl-carrier protein] + Myristoyl-ACP (n-C14:0ACP) + NADPH => Acyl carrier protein + CO2 + H2O + Cis-hexadec-9-enoyl-[acyl-carrier protein] (n-C16:1) + NADP+  (cytosol)
   Genes: (SEED_fig_6666666_289143_peg_1813 and SEED_fig_6666666_289143_peg_2220 and SEED_fig_6666666_289143_peg_2366 and SEED_fig_6666666_289143_peg_404) or (SEED_fig_6666666_289143_peg_1813 and SEED_fig_6666666_289143_peg_2220 and SEED_fig_6666666_289143_peg_404 and SEED_fig_6666666_289143_peg_4915)

10. KAS HP
   2 H+ + Malonyl-[acyl-carrier protein] + Myristoyl-ACP (n-C14:0ACP) + NADPH => R-3-hydroxypalmitoyl-[acyl-carrier protein] + Acyl carrier protein + CO2 + NADP+  (cytosol)
   Genes: (SEED_fig_6666666_289143_peg_1813 and SEED_fig_6666666_289143_peg_2220 and SEED_fig_6666666_289143_peg_2366 and SEED_fig_6666666_289143_peg_404) or (SEED_fig_6666666_289143_peg_1813 and SEED_fig_6666666_289143_peg_2220 and SEED_fig_6666666_289143_peg_404 and SEED_fig_6666666_289143_peg_4915)

11. Fatty acid biosynthesis (n-C14:1)
   Dodecanoyl-ACP (n-C12:0ACP) + 2 H+ + Malonyl-[acyl-carrier protein] + NADPH => Acyl carrier protein + CO2 + H2O + NADP+ + Cis-tetradec-7-enoyl-[acyl-carrier protein] (n-C14:1)  (cytosol)
   Genes: (SEED_fig_6666666_289143_peg_1813 and SEED_fig_6666666_289143_peg_2220 and SEED_fig_6666666_289143_peg_2366 and SEED_fig_6666666_289143_peg_404) or (SEED_fig_6666666_289143_peg_1813 and SEED_fig_6666666_289143_peg_2220 and SEED_fig_6666666_289143_peg_404 and SEED_fig_6666666_289143_peg_4915)

12. B-ketoacyl synthetase (octadecanoate), EC 2.3.1.41
   Acetyl-CoA + 23 H+ + 8 Malonyl-CoA + 16 NADPH => 8 CO2 + 9 CoA + 7 H2O + 16 NADP+ + Octadecanoate (n-C18:0)  (cytosol)
   Genes: (SEED_fig_6666666_289143_peg_4931 and SEED_fig_6666666_289143_peg_556) or (SEED_fig_6666666_289143_peg_1093 and SEED_fig_6666666_289143_peg_1813 and SEED_fig_6666666_289143_peg_556 and SEED_fig_6666666_289143_peg_913) or (SEED_fig_6666666_289143_peg_1813 and SEED_fig_6666666_289143_peg_3063 and SEED_fig_6666666_289143_peg_4931 and SEED_fig_6666666_289143_peg_556 and SEED_fig_6666666_289143_peg_913)

13. B-ketoacyl synthetase (n-C18:1)
   Acetyl-CoA + 22 H+ + 8 Malonyl-CoA + 15 NADPH => 8 CO2 + 9 CoA + 7 H2O + 15 NADP+ + Octadecenoate (n-C18:1)  (cytosol)
   Genes: (SEED_fig_6666666_289143_peg_4931 and SEED_fig_6666666_289143_peg_556) or (SEED_fig_6666666_289143_peg_1093 and SEED_fig_6666666_289143_peg_1813 and SEED_fig_6666666_289143_peg_556 and SEED_fig_6666666_289143_peg_913) or (SEED_fig_6666666_289143_peg_1813 and SEED_fig_6666666_289143_peg_3063 and SEED_fig_6666666_289143_peg_4931 and SEED_fig_6666666_289143_peg_556 and SEED_fig_6666666_289143_peg_913)

14. B-ketoacyl synthetase (n-C16:1)
   Acetyl-CoA + 19 H+ + 7 Malonyl-CoA + 13 NADPH => 7 CO2 + 8 CoA + 6 H2O + Hexadecenoate (n-C16:1) + 13 NADP+  (cytosol)
   Genes: (SEED_fig_6666666_289143_peg_4931 and SEED_fig_6666666_289143_peg_556) or (SEED_fig_6666666_289143_peg_1093 and SEED_fig_6666666_289143_peg_1813 and SEED_fig_6666666_289143_peg_556 and SEED_fig_6666666_289143_peg_913) or (SEED_fig_6666666_289143_peg_1813 and SEED_fig_6666666_289143_peg_3063 and SEED_fig_6666666_289143_peg_4931 and SEED_fig_6666666_289143_peg_556 and SEED_fig_6666666_289143_peg_913)